Cardiolipin Biosynthesis CL(10:0/21:0/i-22:0/i-24:0) (PW180790)

Organism: Homo sapiens
Category: Metabolic

Description
Cardiolipin (CL) is an important component of the inner mitochondrial membrane where it constitutes about 20% of the total lipid composition. It is essential for the optimal function of numerous enzymes that are involved in mitochondrial energy metabolism (Wikipedia). Cardiolipin biosynthesis occurs mainly in the mitochondria, but there also exists an alternative synthesis route for CDP-diacylglycerol that takes place in the endoplasmic reticulum. This second route may supplement this pathway. All membrane-localized enzymes are coloured dark green in the image. First, dihydroxyacetone phosphate (or glycerone phosphate) from glycolysis is used by the cytosolic enzyme glycerol-3-phosphate dehydrogenase [NAD(+)] to synthesize sn-glycerol 3-phosphate. Second, the mitochondrial outer membrane enzyme glycerol-3-phosphate acyltransferase esterifies an acyl-group to the sn-1 position of sn-glycerol 3-phosphate to form 1-acyl-sn-glycerol 3-phosphate (lysophosphatidic acid or LPA). Third, the enzyme 1-acyl-sn-glycerol-3-phosphate acyltransferase converts LPA into phosphatidic acid (PA or 1,2-diacyl-sn-glycerol 3-phosphate) by esterifying an acyl-group to the sn-2 position of the glycerol backbone. PA is then transferred to the inner mitochondrial membrane to continue cardiolipin synthesis. Fourth, magnesium-dependent phosphatidate cytidylyltransferase catalyzes the conversion of PA into CDP-diacylglycerol. Fifth, CDP-diacylglycerol--glycerol-3-phosphate 3-phosphatidyltransferase synthesizes phosphatidylglycerophosphate (PGP). Sixth, phosphatidylglycerophosphatase and protein-tyrosine phosphatase dephosphorylates PGP to form phosphatidylglycerol (PG). Last, cardiolipin synthase catalyzes the synthesis of cardiolipin by transferring a phosphatidyl group from a second CDP-diacylglycerol to PG. It requires a divalent metal cation cofactor.

Proteins
Glycerol-3-phosphate dehydrogenase [NAD(+)], cytoplasmic (GPD1, P21695); 1-Acyl-sn-glycerol-3-phosphate acyltransferase epsilon (AGPAT5, Q9NUQ2); Phosphatidate cytidylyltransferase 2 (CDS2, O95674); CDP-diacylglycerol--glycerol-3-phosphate 3-phosphatidyltransferase, mitochondrial (PGS1, Q32NB8); Phosphatidylglycerophosphatase and protein-tyrosine phosphatase 1 (PTPMT1, Q8WUK0); Cardiolipin synthase (CRLS1, Q9UJA2); Glycerol-3-phosphate acyltransferase

Genes in the diagram
GPAM

Metabolites
CDP-DG(i-22:0/i-24:0); Coenzyme A; Cytidine monophosphate; Cytidine triphosphate; Decanoyl-CoA; Dihydroxyacetone phosphate; Glycerol 3-phosphate; Heneicosanoyl-CoA; Hydrogen Ion; LysoPA(10:0/0:0); NAD; NADH; PA(10:0/21:0); PG(16:0/16:0); Phosphate; Pyrophosphate; Water

Reactions among these elements
1. Dihydroxyacetone phosphate + NADH => Glycerol 3-phosphate + NAD; catalyst: Glycerol-3-phosphate dehydrogenase [NAD(+)], cytoplasmic (GPD1)
2. Decanoyl-CoA + Glycerol 3-phosphate => Coenzyme A + LysoPA(10:0/0:0); catalyst: Glycerol-3-phosphate acyltransferase (GPAM), glycerol-3-phosphate acyltransferase
3. LysoPA(10:0/0:0) + Heneicosanoyl-CoA => Coenzyme A + PA(10:0/21:0); catalyst: 1-Acyl-sn-glycerol-3-phosphate acyltransferase epsilon

References
PMID 16678169, PMID 21173190, PMID 22409430, PMID 18238778